Anaplerotic Reactions in an organism or community that the file does not name
Subsystem of iEcDH1_1363 (pascalaldo/bigg_models_data), a genome-scale metabolic model of an organism or community that the file does not name. It holds 8 reactions and 10 genes.

- Isocitrate => Succinate + Glyoxylate in the cytosol. Isocitrate lyase (EC 4.1.3.1), encoded by EcDH1_3982.
- Glyoxylate + H2O + Acetyl-CoA => CoA + L-Malate + H+ in the cytosol. malate synthase (EC 2.3.3.9), encoded by EcDH1_3983 or EcDH1_0721.
- L-Malate + NAD+ => Pyruvate + NADH + CO2 in the cytosol. malic enzyme (NAD) (EC 1.1.1.38, 1.1.1.39), encoded by EcDH1_2168.
- NADP+ + L-Malate => Pyruvate + CO2 + NADPH in the cytosol. malic enzyme (NADP) (EC 1.1.1.40), encoded by EcDH1_1207.
- Diphosphate + H2O => 2 Phosphate + H+ in the cytosol. inorganic diphosphatase (EC 3.6.1.1), encoded by EcDH1_0944 or EcDH1_3767 or EcDH1_1167.
- Inorganic triphosphate + H2O => Phosphate + Diphosphate + H+ in the cytosol. inorganic triphosphatase (EC 3.6.1.25), encoded by EcDH1_1167 or EcDH1_0944.
- H2O + CO2 + Phosphoenolpyruvate => Oxaloacetate + Phosphate + H+ in the cytosol. phosphoenolpyruvate carboxylase (EC 4.1.1.31), encoded by EcDH1_4030.
- Oxaloacetate + ATP => CO2 + Phosphoenolpyruvate + ADP in the cytosol. phosphoenolpyruvate carboxykinase (EC 4.1.1.49), encoded by EcDH1_0310.

Genes: EcDH1_3982, EcDH1_3983, EcDH1_0721, EcDH1_2168, EcDH1_1207, EcDH1_0944, EcDH1_3767, EcDH1_1167, EcDH1_4030, EcDH1_0310